One subsystem of iRJ1321_auto (pwendering/respiration_modelling), a genome-scale metabolic model of an organism or community that the file does not name: 9 reactions and 11 genes.

reaction | equation | compartment | EC | gene rule | PMID
phosphoenolpyruvate carboxylase | H2O + CO2 + Phosphoenolpyruvate -> Oxaloacetate + Orthophosphate + H+ | mitochondrion | 4.1.1.31 | Naga_100016g66 | -
phosphoribulokinase | Adenosine 5-triphosphate + D-Ribulose 5-phosphate -> H+ + Adenosine 5-diphosphate + D-Ribulose 1,5-bisphosphate | chloroplast | 2.7.1.19 | Naga_100157g10 | -
ribulose-bisphosphate carboxylase | H2O + CO2 + D-Ribulose 1,5-bisphosphate -> 2 H+ + 2 D-Glycerate 3-phosphate | chloroplast | 4.1.1.39 | (Naga_1Chloroplast16) or (Naga_1Chloroplast92) | -
Sedoheptulose 1,7-bisphosphate D-glyceraldehyde-3-phosphate-lyase | D-Erythrose 4-phosphate + Dihydroxyacetone phosphate -> D-Sedoheptulose 1,7-bisphosphate | chloroplast | 4.1.2.13 | (Naga_100049g16) or (Naga_100154g7) or (Naga_100119g3) | -
sedoheptulose-bisphosphatase | H2O + D-Sedoheptulose 1,7-bisphosphate -> Orthophosphate + Sedoheptulose 7-phosphate | chloroplast | 3.1.3.37 | (Naga_100113g25) or (Naga_100049g1) | -
glyceraldehyde-3-phosphate dehydrogenase (nad(p)+) (phosphorylating) | H+ + Reduced nicotinamide adenine dinucleotide phosphate + 1,3-Bisphospho-D-glycerate -> Orthophosphate + NADP+ + D-Glyceraldehyde 3-phosphate | cytoplasm | 1.2.1.59 | Naga_100081g16 | -
glyceraldehyde-3-phosphate dehydrogenase (nad(p)+) (phosphorylating) | H+ + Reduced nicotinamide adenine dinucleotide phosphate + 1,3-Bisphospho-D-glycerate -> Orthophosphate + NADP+ + D-Glyceraldehyde 3-phosphate | chloroplast | 1.2.1.59 | Naga_100081g16 | -
phosphoenolpyruvate carboxylase | H2O + CO2 + Phosphoenolpyruvate -> Oxaloacetate + H+ + Orthophosphate | chloroplast | 4.1.1.31 | Naga_100016g66 | -
Malate dehydrogenase (nadp+) | Oxaloacetate + H+ + Reduced nicotinamide adenine dinucleotide phosphate -> NADP+ + L-Malate | chloroplast | 1.1.1.82 | Naga_100256g6 | -

Subsystem: Energy metabolism: Carbon fixation